KBase model GCF_000763575.1: Phenylalanine, tyrosine and tryptophan biosynthesis
Organism: Thermoanaerobacter kivui
18 reactions and 19 genes.
The model file names no subsystems; reactions are grouped by the subsystem or pathway that their identifiers have in BiGG, VMH, KEGG or MetaCyc, so a group may be only a fragment of its pathway.

- ATP + Shikimate <-> ADP + H+ + 3-phosphoshikimate in the cytosol. ATP:shikimate 3-phosphotransferase (EC 2.7.1.71), encoded by TKV_RS05740.
- Phosphoenolpyruvate + 3-phosphoshikimate <-> Phosphate + 5-O--1-Carboxyvinyl-3-phosphoshikimate in the cytosol. Phosphoenolpyruvate:3-phosphoshikimate 5-O-(1-carboxyvinyl)-transferase (EC 2.5.1.19), encoded by TKV_RS05235.
- 5-O--1-Carboxyvinyl-3-phosphoshikimate -> Phosphate + Chorismate in the cytosol. 5-O-(1-Carboxyvinyl)-3-phosphoshikimate phosphate-lyase (chorismate-forming) (EC 4.2.3.5), encoded by TKV_RS07745.
- L-Glutamine + Chorismate -> Pyruvate + L-Glutamate + H+ + Anthranilate in the cytosol. Chorismate pyruvate-lyase (amino-accepting) (EC 4.1.3.27), encoded by TKV_RS07250 and TKV_RS07255.
- Anthranilate + PRPP -> PPi + H+ + N-5-phosphoribosyl-anthranilate in the cytosol. N-(5-Phospho-D-ribosyl)anthranilate:pyrophosphate phosphoribosyl-transferase (EC 2.4.2.18), encoded by TKV_RS07245.
- N-5-phosphoribosyl-anthranilate <-> 1-(2-carboxyphenylamino)-1-deoxyribulose 5-phosphate in the cytosol. N-(5-Phospho-beta-D-ribosyl)anthranilate ketol-isomerase (EC 5.3.1.24), encoded by TKV_RS07235.
- H+ + 1-(2-carboxyphenylamino)-1-deoxyribulose 5-phosphate -> H2O + CO2 + Indoleglycerol phosphate in the cytosol. 1-(2-Carboxyphenylamino)-1-deoxy-D-ribulose-5-phosphate carboxy-lyase(cyclizing) (EC 4.1.1.48), encoded by TKV_RS07240.
- Indoleglycerol phosphate <-> Glyceraldehyde3-phosphate + indol in the cytosol. (1S,2R)-1-C-(indol-3-yl)glycerol 3-phosphate D-glyceraldehyde-3-phosphate-lyase (EC 4.1.2.8, 4.2.1.20), encoded by TKV_RS07230 and TKV_RS07225 and TKV_RS03355.
- L-Serine + indol -> H2O + L-Tryptophan in the cytosol. L-serine hydro-lyase (adding indole; L-tryptophan-forming) (EC 4.2.1.122, 4.2.1.20), encoded by TKV_RS07230 and TKV_RS07225 and TKV_RS03355.
- Chorismate -> Prephenate in the cytosol. Chorismate pyruvatemutase (EC 5.4.99.5), encoded by TKV_RS06125.
- NAD + Prephenate -> NADH + CO2 + p-hydroxyphenylpyruvate in the cytosol. Prephenate:NAD+ oxidoreductase(decarboxylating) (EC 1.3.1.12), encoded by TKV_RS05230.
- NADP + Prephenate -> NADPH + CO2 + p-hydroxyphenylpyruvate in the cytosol. Prephenate:NADP+ oxidoreductase(decarboxylating) (EC 1.3.1.13), encoded by TKV_RS05230.
- H+ + Prephenate -> H2O + CO2 + Phenylpyruvate in the cytosol. prephenate hydro-lyase (decarboxylating; phenylpyruvate-forming) (EC 4.2.1.51, 4.2.1.91), encoded by TKV_RS05220.
- NH3 + Chorismate -> H2O + Pyruvate + H+ + Anthranilate in the cytosol. chorismate pyruvate-lyase (amino-accepting; anthranilate-forming) (EC 4.1.3.27), encoded by TKV_RS07250 and TKV_RS07255.
- NADP + Shikimate <-> NADPH + H+ + 3-Dehydroshikimate in the cytosol. Shikimate:NADP+ 3-oxidoreductase (EC 1.1.1.25, 1.1.1.282), encoded by TKV_RS05670.
- H2O + Phosphoenolpyruvate + D-Erythrose4-phosphate -> Phosphate + DAHP in the cytosol. Phosphoenolpyruvate:D-erythrose-4-phosphate C-(1-carboxyvinyl)transferase (phosphate hydrolysing, 2-carboxy-2-oxoethyl-forming) (EC 2.5.1.54, 4.1.2.15), encoded by TKV_RS05225 and TKV_RS07220.
- DAHP -> Phosphate + 5-Dehydroquinate in the cytosol. 2-Dehydro-3-deoxy-D-arabino-heptonate 7-phosphate phosphate-lyase (cyclyzing) (EC 4.2.3.4), encoded by TKV_RS05215.
- 5-Dehydroquinate -> H2O + 3-Dehydroshikimate in the cytosol. 3-Dehydroquinate hydro-lyase (EC 4.2.1.10), encoded by TKV_RS05760.